Reactions with no subsystem in Limosilactobacillus fermentum (part 2 of 2)
Subsystem of Lactobacillus fermentum strain MTCC 25067 (Tjmoutinho/Lactobacillus), a genome-scale metabolic model of Limosilactobacillus fermentum. It holds 276 reactions and 216 genes.

140. CTP:D-fructose-6-phosphate 1-phosphotransferase (rxn00554_c), EC 2.7.1.11
   CTP + D-fructose-6-phosphate <=> H+ + CDP + D-fructose-1,6-bisphosphate  (cytosol)
   Genes: 1613_._155_._peg_._1447 or 1613_._155_._peg_._1712

141. D-mannose-6-phosphate aldose-ketose-isomerase (rxn00559_c), EC 5.3.1.8
   D-mannose-6-phosphate <=> D-fructose-6-phosphate  (cytosol)
   Genes: 1613_._155_._peg_._435 or 1613_._155_._peg_._436

142. D-glucose-6-phosphate aldose-ketose-isomerase (rxn00558_c), EC 5.3.1.9
   D-glucose-6-phosphate <=> D-fructose-6-phosphate  (cytosol)
   Genes: 1613_._155_._peg_._1897 or 1613_._155_._peg_._457

143. ATP:nucleoside-phosphate phosphotransferase (rxn05814_c), EC 2.7.4.4
   ATP + Nucleoside phosphate <=> ADP + NDP  (cytosol)
   Genes: 1613_._155_._peg_._1335

144. myristoyl-lipoteichoic acid synthesis (n=24), unlinked, D-alanine substituted (rxn10317_c)
   24 ATP + 24 D-Alanine + Myristoyllipoteichoic acid (n=24), linked, unsubstituted => 24 PPi + 24 AMP + 50 H+ + Myristoyllipoteichoic acid (n=24), linked, D-alanine substituted  (cytosol)
   Genes: 1613_._155_._peg_._73

145. diacylglycerol kinase (n-C14:1) (rxn08296_c), EC 2.7.1.107
   ATP + 1,2-Diacyl-sn-glycerol ditetradec-7-enoyl <=> ADP + 1,2-ditetradec-7-enoyl-sn-glycerol 3-phosphate  (cytosol)
   Genes: 1613_._155_._peg_._872

146. CDP-diacylglycerol synthetase (n-C14:1) (rxn08308_c), EC 2.7.7.41
   CTP + 1,2-ditetradec-7-enoyl-sn-glycerol 3-phosphate <=> PPi + H+ + CDP-1,2-ditetradec-7-enoylglycerol  (cytosol)
   Genes: 1613_._155_._peg_._755

147. O3-acetyl-L-serine:thiosulfate 2-amino-2-carboxyethyltransferase (reducing, L-cysteine-forming) (rxn05733_c), EC 2.5.1.47, 2.5.1.49
   H2S2O3 + O-Acetyl-L-serine + trdrd => Acetate + H+ + Sulfite + L-Cysteine + trdox  (cytosol)
   Genes: 1613_._155_._peg_._387

148. citrate oxaloacetate-lyase (forming acetate from the pro-S carboxymethyl group of citrate) (rxn00265_c), EC 4.1.3.6
   Citrate <=> Acetate + Oxaloacetate  (cytosol)
   Genes: 1613_._155_._peg_._723 or 1613_._155_._peg_._724 or 1613_._155_._peg_._722

149. NADH dehydrogenase (menaquinone-8 & 0 protons) (rxn08971_c), EC 1.6.5.3
   NADH + H+ + Menaquinone 8 => NAD + Menaquinol 8  (cytosol)
   Genes: 1613_._155_._peg_._1146

150. galactosyltransferase I (LPS core synthesis) (rxn08583_c)
   UDP-glucose + glucosyl-inner core oligosaccharide lipid A <=> UDP + galactosyl-glucosyl-inner core oligosaccharide lipid A  (cytosol)
   Genes: 1613_._155_._peg_._123

151. quinone reductase (rxn08976_c), EC 1.6.5.2, 1.6.5.3
   NADH + H+ + 2-Demethylmenaquinone 8 => NAD + 2-Demethylmenaquinol 8  (cytosol)
   Genes: 1613_._155_._peg_._1146

152. rxn03185 (rxn03185_c), EC 2.4.99.8
   CMP-N-acetylneuraminate + GD1a <=> CMP + H+ + GT1b  (cytosol)
   Genes: 1613_._155_._peg_._1341

153. rxn02687 (rxn02687_c), EC 1.1.1.379, 1.2.1.-
   NAD + (R)-Mandelate <=> NADH + H+ + Benzoylformate  (cytosol)
   Genes: 1613_._155_._peg_._894

154. ATP:sedoheptulose 1-phosphotransferase (rxn02703_c), EC 2.7.1.3
   ATP + Volemulose <=> ADP + Sedoheptulose 1-phosphate  (cytosol)
   Genes: 1613_._155_._peg_._1845

155. reduced-riboflavin:NAD+ oxidoreductase (rxn08521_c), EC 1.5.1.30, 1.5.1.41
   NADH + 2 H+ + Riboflavin <=> NAD + Reduced riboflavin  (cytosol)
   Genes: 1613_._155_._peg_._1344

156. 2-Acetolactate carboxy-lyase (rxn02113_c), EC 4.1.1.5
   H+ + ALCTT => CO2 + ACTN  (cytosol)
   Genes: 1613_._155_._peg_._464

157. NAD kinase (dTTP) (rxn10060_c), EC 2.7.1.23
   NAD + TTP <=> NADP + H+ + dTDP  (cytosol)
   Genes: 1613_._155_._peg_._619

158. methionyl aminopeptidase (rxn12638_c)
   H2O + gly-pro-L => Glycine + L-Proline  (cytosol)
   Genes: 1613_._155_._peg_._1551 or 1613_._155_._peg_._1347

159. lactate oxidation (rxn08792_c), EC 1.1.2.3
   L-Lactate + Ubiquinone-8 => Pyruvate + Ubiquinol-8  (cytosol)
   Genes: 1613_._155_._peg_._391 or 1613_._155_._peg_._649 or 1613_._155_._peg_._713 or 1613_._155_._peg_._714 or 1613_._155_._peg_._825

160. 2-Acetolactate pyruvate-lyase (carboxylating) (rxn02185_c), EC 2.2.1.6
   TPP + ALCTT <=> Pyruvate + 2-Hydroxyethyl-ThPP  (cytosol)
   Genes: 1613_._155_._peg_._1094

161. isopentadecanoyl-Diacylglycerol kinase (rxn10256_c), EC 2.7.1.107
   ATP + 1,2-Diisopentadecanoyl-sn-glycerol <=> ADP + 1,2-diisopentadecanoyl-sn-glycerol 3-phosphate  (cytosol)
   Genes: 1613_._155_._peg_._872

162. isopentadecanoyl-phosphatidate cytidylyltransferase (rxn10223_c), EC 2.7.7.41
   CTP + 1,2-diisopentadecanoyl-sn-glycerol 3-phosphate <=> PPi + H+ + CDP-1,2-diisopentadecanoylglycerol  (cytosol)
   Genes: 1613_._155_._peg_._755

163. Biuret amidohydrolase (rxn03848_c), EC 3.5.1.84
   H2O + H+ + Biuret <=> CO2 + NH3 + Urea  (cytosol)
   Genes: 1613_._155_._peg_._1395 or 1613_._155_._peg_._658

164. diacylglycerol kinase (n-C18:1) (rxn08300_c), EC 2.7.1.107
   ATP + 1,2-Diacyl-sn-glycerol dioctadec-11-enoyl <=> ADP + 1,2-dioctadec-11-enoyl-sn-glycerol 3-phosphate  (cytosol)
   Genes: 1613_._155_._peg_._872

165. CDP-diacylglycerol synthetase (n-C18:1) (rxn08312_c), EC 2.7.7.41
   CTP + 1,2-dioctadec-11-enoyl-sn-glycerol 3-phosphate <=> PPi + H+ + CDP-1,2-dioctadec-11-enoylglycerol  (cytosol)
   Genes: 1613_._155_._peg_._755

166. diacylglycerol kinase (n-C16:0) (rxn08297_c), EC 2.7.1.107
   ATP + 1,2-Diacyl-sn-glycerol dihexadecanoyl <=> ADP + 1,2-dihexadecanoyl-sn-glycerol 3-phosphate  (cytosol)
   Genes: 1613_._155_._peg_._872

167. CDP-diacylglycerol synthetase (n-C16:0) (rxn08309_c), EC 2.7.7.41
   CTP + 1,2-dihexadecanoyl-sn-glycerol 3-phosphate <=> PPi + H+ + CDP-1,2-dihexadecanoylglycerol  (cytosol)
   Genes: 1613_._155_._peg_._755

168. isopentadecanoyl-lipoteichoic acid synthesis (n=24), unlinked, D-alanine substituted (rxn10322_c)
   24 ATP + 24 D-Alanine + Isopentadecanoyllipoteichoic acid (n=24), linked, unsubstituted => 24 PPi + 24 AMP + 48 H+ + Isopentadecanoyllipoteichoic acid (n=24), linked, D-alanine substituted  (cytosol)
   Genes: 1613_._155_._peg_._73

169. 14-methyl-trans-pentadec-2-enoyl-ACP:NAD+ oxidoreductase (A-specific) (rxn05450_c), EC 1.3.1.0
   NADH + H+ + 14-methyl-trans-pentadec-2-enoyl-ACP => NAD + 14-methyl-pentadecanoyl-ACP  (cytosol)
   Genes: 1613_._155_._peg_._358

170. Undecaprenyl-diphospho-N-acetylmuramoyl-(N-acetylglucosamine)- (rxn03406_c), EC 6.3.1.2
   ATP + NH3 + Undecaprenyl-diphospho-N-acetylmuramoyl-(N-acetylglucosamine)-L-alanyl-D-glutamyl-L-lysyl-D-alanyl-D-alanine => ADP + Phosphate + H+ + Undecaprenyl-diphospho-N-acetylmuramoyl-(N-acetylglucosamine)-L-alanyl-D-glutaminyl-L-lysyl-D-alanyl-D-alanine  (cytosol)
   Genes: 1613_._155_._peg_._1375

171. 10-methyl-trans-undec-2-enoyl-ACP:NAD+ oxidoreductase (A-specific) (rxn05448_c), EC 1.3.1.0
   NADH + H+ + 10-methyl-trans-undec-2-enoyl-ACP => NAD + 10-methyl-undecanoyl-ACP  (cytosol)
   Genes: 1613_._155_._peg_._358

172. 10-methyl-undecanoyl-ACP:malonyl-[acyl-carrier-protein] C-acyltransferase (decarboxylating) (rxn05425_c), EC 2.3.1.0
   Malonyl-acyl-carrierprotein- + 10-methyl-undecanoyl-ACP => CO2 + ACP + 12-methyl-3-oxo-tridecanoyl-ACP  (cytosol)
   Genes: 1613_._155_._peg_._348 and 1613_._155_._peg_._352

173. 6-methyl-trans-hept-2-enoyl-ACP:NAD+ oxidoreductase (A-specific) (rxn05446_c), EC 1.3.1.0
   NADH + H+ + 6-methyl-trans-hept-2-enoyl-ACP => NAD + 6-methyl-heptanoyl-ACP  (cytosol)
   Genes: 1613_._155_._peg_._358

174. 6-methyl-heptanoyl-ACP:malonyl-[acyl-carrier-protein] C-acyltransferase (decarboxylating) (rxn05417_c), EC 2.3.1.0
   Malonyl-acyl-carrierprotein- + 6-methyl-heptanoyl-ACP => CO2 + ACP + 8-methyl-3-oxo-nonanoyl-ACP  (cytosol)
   Genes: 1613_._155_._peg_._348 and 1613_._155_._peg_._352

175. guanylate kinase (GMP:dATP) (rxn09562_c)
   H+ + dATP + GMP <=> GDP + dADP  (cytosol)
   Genes: 1613_._155_._peg_._1335

176. rxn03282 (rxn03282_c), EC 1.1.1.1
   NAD + 5beta-Cholestane-3alpha,7alpha,26-triol <=> NADH + H+ + 3alpha,7alpha-Dihydroxy-5beta-cholestan-26-al  (cytosol)
   Genes: 1613_._155_._peg_._1696 or 1613_._155_._peg_._1756 or 1613_._155_._peg_._197 or 1613_._155_._peg_._314 or 1613_._155_._peg_._850

177. RNA transcription (rxn13784_c)
   => RNA transcription  (cytosol)
   Genes: 1613_._155_._peg_._1318 and 1613_._155_._peg_._16 and 1613_._155_._peg_._1652 and 1613_._155_._peg_._1688 and 1613_._155_._peg_._1689 and 1613_._155_._peg_._17 and 1613_._155_._peg_._2043 and 1613_._155_._peg_._768 and 1613_._155_._peg_._878

178. 3-Phospho-D-erythronate hydro-lyase (rxn02936_c), EC 4.2.1.11
   3-Phospho-D-erythronate <=> H2O + Phosphoenol-4-deoxy-3-tetrulosonate  (cytosol)
   Genes: 1613_._155_._peg_._1859 or 1613_._155_._peg_._1860

179. N-Methylhexanamide amidohydrolase (rxn02584_c), EC 3.5.1.39
   H2O + N-Methylhexanamide <=> Methanamine + Hexanoate  (cytosol)
   Genes: 1613_._155_._peg_._556

180. isotetradecanoyl-lipoteichoic acid synthesis (n=24), unlinked, D-alanine substituted (rxn10321_c)
   24 ATP + 24 D-Alanine + Isotetradecanoyllipoteichoic acid (n=24), linked, unsubstituted => 24 PPi + 24 AMP + 48 H+ + Isotetradecanoyllipoteichoic acid (n=24), linked, D-alanine substituted  (cytosol)
   Genes: 1613_._155_._peg_._73

181. aminopeptidase (rxn12643_c), EC 3.4.13.18
   H2O + Ala-Leu => L-Alanine + L-Leucine  (cytosol)
   Genes: 1613_._155_._peg_._1551 or 1613_._155_._peg_._1347

182. Secondary_alcohol:NAD+ oxidoreductase (rxn05872_c), EC 1.1.1.1
   NAD + Secondary alcohol <=> NADH + H+ + Ketone  (cytosol)
   Genes: 1613_._155_._peg_._1696 or 1613_._155_._peg_._1756 or 1613_._155_._peg_._197 or 1613_._155_._peg_._314 or 1613_._155_._peg_._850

183. myristoyl-lipoteichoic acid synthesis (n=24), linked, glucose substituted (rxn10299_c), EC 2.4.1.52
   24 UDP-glucose + Myristoyllipoteichoic acid (n=24), linked, unsubstituted <=> 24 UDP + Myristoyllipoteichoic acid (n=24), linked, glucose substituted  (cytosol)
   Genes: 1613_._155_._peg_._64 or 1613_._155_._peg_._65

184. Protein biosynthesis (rxn13782_c)
   => Protein biosynthesis  (cytosol)
   Genes: (1613_._155_._peg_._1201 or 1613_._155_._peg_._1665) and (1613_._155_._peg_._1383 or 1613_._155_._peg_._301) and 1613_._155_._peg_._11 and 1613_._155_._peg_._1264 and 1613_._155_._peg_._1296 and 1613_._155_._peg_._1301 and 1613_._155_._peg_._1324 and 1613_._155_._peg_._1331 and 1613_._155_._peg_._1348 and 1613_._155_._peg_._1350 and 1613_._155_._peg_._1388 and 1613_._155_._peg_._1389 and 1613_._155_._peg_._1399 and 1613_._155_._peg_._1411 and 1613_._155_._peg_._1412 and 1613_._155_._peg_._1435 and 1613_._155_._peg_._1460 and 1613_._155_._peg_._1628 and 1613_._155_._peg_._1629 and 1613_._155_._peg_._1630 and 1613_._155_._peg_._1645 and 1613_._155_._peg_._1646 and 1613_._155_._peg_._1651 and 1613_._155_._peg_._1653 and 1613_._155_._peg_._1654 and 1613_._155_._peg_._1655 and 1613_._155_._peg_._1659 and 1613_._155_._peg_._1660 and 1613_._155_._peg_._1661 and 1613_._155_._peg_._1662 and 1613_._155_._peg_._1663 and 1613_._155_._peg_._1664 and 1613_._155_._peg_._1666 and 1613_._155_._peg_._1667 and 1613_._155_._peg_._1668 and 1613_._155_._peg_._1669 and 1613_._155_._peg_._1670 and 1613_._155_._peg_._1671 and 1613_._155_._peg_._1672 and 1613_._155_._peg_._1673 and 1613_._155_._peg_._1674 and 1613_._155_._peg_._1675 and 1613_._155_._peg_._1676 and 1613_._155_._peg_._1677 and 1613_._155_._peg_._1678 and 1613_._155_._peg_._1679 and 1613_._155_._peg_._1681 and 1613_._155_._peg_._1682 and 1613_._155_._peg_._2030 and 1613_._155_._peg_._2044 and 1613_._155_._peg_._215 and 1613_._155_._peg_._233 and 1613_._155_._peg_._251 and 1613_._155_._peg_._256 and 1613_._155_._peg_._295 and 1613_._155_._peg_._297 and 1613_._155_._peg_._305 and 1613_._155_._peg_._307 and 1613_._155_._peg_._520 and 1613_._155_._peg_._543 and 1613_._155_._peg_._567 and 1613_._155_._peg_._641 and 1613_._155_._peg_._673 and 1613_._155_._peg_._674 and 1613_._155_._peg_._7 and 1613_._155_._peg_._750 and 1613_._155_._peg_._83 and 1613_._155_._peg_._864 and 1613_._155_._peg_._865 and 1613_._155_._peg_._868 and 1613_._155_._peg_._875 and 1613_._155_._peg_._876 and 1613_._155_._peg_._9 and 1613_._155_._peg_._94 and 1613_._155_._peg_._95

185. isohexadecanoyl-Diacylglycerol kinase (rxn10258_c), EC 2.7.1.107
   ATP + 1,2-Diisohexadecanoyl-sn-glycerol <=> ADP + 1,2-diisohexadecanoyl-sn-glycerol 3-phosphate  (cytosol)
   Genes: 1613_._155_._peg_._872

186. isohexadecanoyl-phosphatidate cytidylyltransferase (rxn10225_c), EC 2.7.7.41
   CTP + 1,2-diisohexadecanoyl-sn-glycerol 3-phosphate <=> PPi + H+ + CDP-1,2-diisohexadecanoylglycerol  (cytosol)
   Genes: 1613_._155_._peg_._755

187. palmitoyl-lipoteichoic acid synthesis (n=24), unlinked, D-alanine substituted (rxn10316_c)
   24 ATP + 24 D-Alanine + Palmitoyllipoteichoic acid (n=24), linked, unsubstituted => 24 PPi + 24 AMP + 48 H+ + Palmitoyllipoteichoic acid (n=24), linked, D-alanine substituted  (cytosol)
   Genes: 1613_._155_._peg_._73

188. isohexadecanoyl-lipoteichoic acid synthesis (n=24), unlinked, D-alanine substituted (rxn10324_c)
   24 ATP + 24 D-Alanine + Isohexadecanoyllipoteichoic acid (n=24), linked, unsubstituted => 24 PPi + 24 AMP + 48 H+ + Isohexadecanoyllipoteichoic acid (n=24), linked, D-alanine substituted  (cytosol)
   Genes: 1613_._155_._peg_._73

189. anteisopentadecanoyl-lipoteichoic acid synthesis (n=24), linked, glucose substituted (rxn10305_c), EC 2.4.1.52
   24 UDP-glucose + Anteisopentadecanoyllipoteichoic acid (n=24), linked, unsubstituted <=> 24 UDP + Anteisopentadecanoyllipoteichoic acid (n=24), linked, glucose substituted  (cytosol)
   Genes: 1613_._155_._peg_._64 or 1613_._155_._peg_._65

190. UDPglucosamine 4-epimerase (rxn02737_c), EC 5.1.3.16
   UDP-glucosamine <=> UDP-galactosamine  (cytosol)
   Genes: 1613_._155_._peg_._334

191. Arbutin 6-phosphate glucohydrolase (rxn08025_c), EC 3.2.1.86
   H2O + Arbutin-6P <=> D-glucose-6-phosphate + Quinol  (cytosol)
   Genes: 1613_._155_._peg_._1589

192. 6-phospho-beta-glucosidase (rxn09992_c)
   H2O + Salicin-6P => D-glucose-6-phosphate + Saligenin  (cytosol)
   Genes: 1613_._155_._peg_._1589

193. ATP:erythritol 4-phosphotransferase (rxn01754_c), EC 2.7.1.27
   ATP + Phycite <=> ADP + D-Erythritol 4-phosphate  (cytosol)
   Genes: 1613_._155_._peg_._1194

194. 3-Oxooctodecanoyl-ACP:malonyl-[acyl-carrier-protein] C-acyltransferase (decarboxylating) (rxn05460_c), EC 2.3.1.0
   hexadecanoyl-acp + Malonyl-acyl-carrierprotein- => CO2 + ACP + 3-Oxooctodecanoyl-ACP  (cytosol)
   Genes: 1613_._155_._peg_._348 and 1613_._155_._peg_._352

195. rxn04132 (rxn04132_c)
   H2O + 5-Hydroxyisourate => CO2 + H+ + (R)-Allantoin  (cytosol)

196. L-Lactate dehydrogenase (menaquinone) (rxn08793_c), EC 1.1.2.3
   L-Lactate + Menaquinone 8 => Pyruvate + Menaquinol 8  (cytosol)
   Genes: 1613_._155_._peg_._391 or 1613_._155_._peg_._649 or 1613_._155_._peg_._713 or 1613_._155_._peg_._714 or 1613_._155_._peg_._825

197. ATP:viomycin O-phosphotransferase (rxn02576_c), EC 2.7.1.103
   ATP + Viomycin <=> ADP + H+ + O-Phosphoviomycin  (cytosol)
   Genes: 1613_._155_._peg_._872

198. anteisopentadecanoyl-Diacylglycerol kinase (rxn10257_c), EC 2.7.1.107
   ATP + 1,2-Dianteisopentadecanoyl-sn-glycerol <=> ADP + 1,2-dianteisopentadecanoyl-sn-glycerol 3-phosphate  (cytosol)
   Genes: 1613_._155_._peg_._872

199. anteisopentadecanoyl-phosphatidate cytidylyltransferase (rxn10224_c), EC 2.7.7.41
   CTP + 1,2-dianteisopentadecanoyl-sn-glycerol 3-phosphate <=> PPi + H+ + CDP-1,2-dianteisopentadecanoylglycerol  (cytosol)
   Genes: 1613_._155_._peg_._755

200. anteisopentadecanoyl-lipoteichoic acid synthesis (n=24), unlinked, D-alanine substituted (rxn10323_c)
   24 ATP + 24 D-Alanine + Anteisopentadecanoyllipoteichoic acid (n=24), linked, unsubstituted => 24 PPi + 24 AMP + 47 H+ + Anteisopentadecanoyllipoteichoic acid (n=24), linked, D-alanine substituted  (cytosol)
   Genes: 1613_._155_._peg_._73

201. ATP:protein-L-histidine N(pi)-phosphotransferase (rxn06197_c), EC 2.7.13.1
   ATP + Protein histidine <=> ADP + H+ + Protein N-pros-phosphohistidine  (cytosol)
   Genes: 1613_._155_._peg_._606

202. L-Serine hydro-lyase (adding homocysteine) (rxn03380_c), EC 4.2.1.22
   L-Serine + Selenohomocysteine <=> H2O + Selenocystathionine  (cytosol)
   Genes: 1613_._155_._peg_._1042

203. isotetradecanoyl-lipoteichoic acid synthesis (n=24), linked, glucose substituted (rxn10303_c), EC 2.4.1.52
   24 UDP-glucose + Isotetradecanoyllipoteichoic acid (n=24), linked, unsubstituted <=> 24 UDP + Isotetradecanoyllipoteichoic acid (n=24), linked, glucose substituted  (cytosol)
   Genes: 1613_._155_._peg_._64 or 1613_._155_._peg_._65

204. rxn06750 (rxn06750_c), EC 2.4.99.8
   CMP-N-acetylneuraminate + GM2 <=> CMP + H+ + GD2  (cytosol)
   Genes: 1613_._155_._peg_._1341

205. 4-methyl-trans-pent-2-enoyl-ACP:NAD+ oxidoreductase (A-specific) (rxn05445_c), EC 1.3.1.0
   NADH + H+ + 4-methyl-trans-pent-2-enoyl-ACP => NAD + 4-methyl-pentanoyl-ACP  (cytosol)
   Genes: 1613_._155_._peg_._358

206. 4-methyl-pentanoyl-ACP:malonyl-[acyl-carrier-protein] C-acyltransferase (decarboxylating) (rxn05413_c), EC 2.3.1.0
   Malonyl-acyl-carrierprotein- + 4-methyl-pentanoyl-ACP => CO2 + ACP + 6-methyl-3-oxo-heptanoyl-ACP  (cytosol)
   Genes: 1613_._155_._peg_._348 and 1613_._155_._peg_._352

207. 12-methyl-trans-tridec-2-enoyl-ACP:NAD+ oxidoreductase (A-specific) (rxn05449_c), EC 1.3.1.0
   NADH + H+ + 12-methyl-trans-tridec-2-enoyl-ACP => NAD + 12-methyl-tridecanoyl-ACP  (cytosol)
   Genes: 1613_._155_._peg_._358

208. 12-methyl-tridecanoyl-ACP:malonyl-[acyl-carrier-protein] C-acyltransferase (decarboxylating) (rxn05429_c), EC 2.3.1.0
   Malonyl-acyl-carrierprotein- + 12-methyl-tridecanoyl-ACP => CO2 + ACP + 14-methyl-3-oxo-pentadecanoyl-ACP  (cytosol)
   Genes: 1613_._155_._peg_._348 and 1613_._155_._peg_._352

209. [Protein]-L-serine epimerase (rxn06870_c), EC 5.1.1.16
   Protein serine <=> [Protein]-D-serine  (cytosol)
   Genes: 1613_._155_._peg_._579

210. CMP-N-acetylneuraminate:alpha-N-acetylneuraminyl-2,3-beta-D-galactoside alpha-2,8-N-acetylneuraminyltransferase (rxn06728_c), EC 2.4.99.8
   CMP-N-acetylneuraminate + alpha-N-Acetylneuraminyl-2,3-beta-D-galactosyl-R <=> CMP + H+ + alpha-N-Acetylneuraminyl-2,8-alpha-N-acetylneuraminyl-2,3-beta-D- galactosyl-R  (cytosol)
   Genes: 1613_._155_._peg_._1341

211. isohexadecanoyl-lipoteichoic acid synthesis (n=24), linked, glucose substituted (rxn10306_c), EC 2.4.1.52
   24 UDP-glucose + Isohexadecanoyllipoteichoic acid (n=24), linked, unsubstituted <=> 24 UDP + Isohexadecanoyllipoteichoic acid (n=24), linked, glucose substituted  (cytosol)
   Genes: 1613_._155_._peg_._64 or 1613_._155_._peg_._65

212. Lysolecithin 2,3-acylmutase (rxn02391_c), EC 5.4.1.1
   3-Lysolecithin <=> 2-Lysolecithin  (cytosol)
   Genes: 1613_._155_._peg_._427

213. 3-Hydroxy-2-methylpropanoate:NAD+ oxidoreductase (rxn01480_c), EC 1.1.1.31
   NAD + 3-Hydroxyisobutyrate <=> NADH + H+ + 3-Oxo-2-methylpropanoate  (cytosol)
   Genes: 1613_._155_._peg_._1067

214. Dihydrolipoamide:NAD+ oxidoreductase (rxn01241_c), EC 1.8.1.4
   NAD + Dihydrolipoamide <=> NADH + H+ + Lipoamide  (cytosol)
   Genes: 1613_._155_._peg_._1211 or 1613_._155_._peg_._86

215. diacylglycerol kinase (n-C12:0) (rxn08294_c), EC 2.7.1.107
   ATP + 1,2-Diacyl-sn-glycerol didodecanoyl <=> ADP + 1,2-didodecanoyl-sn-glycerol 3-phosphate  (cytosol)
   Genes: 1613_._155_._peg_._872

216. CDP-diacylglycerol synthetase (n-C12:0) (rxn08306_c), EC 2.7.7.41
   CTP + 1,2-didodecanoyl-sn-glycerol 3-phosphate <=> PPi + H+ + CDP-1,2-didodecanoylglycerol  (cytosol)
   Genes: 1613_._155_._peg_._755

217. 6-phospho-beta-D-glucosyl-(1->4)-D-glucose 6-phosphoglucohydrolase (rxn00608_c), EC 3.2.1.86
   H2O + cellobiose 6-phoshate => D-Glucose + D-glucose-6-phosphate  (cytosol)
   Genes: 1613_._155_._peg_._1589 or 1613_._155_._peg_._1589

218. 8-methyl-trans-non-2-enoyl-ACP:NAD+ oxidoreductase (A-specific) (rxn05447_c), EC 1.3.1.0
   NADH + H+ + 8-methyl-trans-non-2-enoyl-ACP => NAD + 8-methyl-nonanoyl-ACP  (cytosol)
   Genes: 1613_._155_._peg_._358

219. 8-methyl-nonanoyl-ACP:malonyl-[acyl-carrier-protein] C-acyltransferase (decarboxylating) (rxn05421_c), EC 2.3.1.0
   Malonyl-acyl-carrierprotein- + 8-methyl-nonanoyl-ACP => CO2 + ACP + 10-methyl-3-oxo-undecanoyl-ACP  (cytosol)
   Genes: 1613_._155_._peg_._348 and 1613_._155_._peg_._352

220. Undecaprenyl-diphospho-N-acetylmuramoyl-(N-acetylglucosamine)- (rxn03409_c), EC 6.3.1.2
   ATP + NH3 + Undecaprenyl-diphospho-N-acetylmuramoyl--N-acetylglucosamine-L-ala-D-glu-meso-2-6-diaminopimeloyl-D-ala-D-ala => ADP + Phosphate + H+ + Undecaprenyl-diphospho-N-acetylmuramoyl-(N-acetylglucosamine)-L-alanyl-D-glutaminyl-meso-2,6-diaminopimeloyl-D-alanyl-D-alanine  (cytosol)
   Genes: 1613_._155_._peg_._1375

221. adenylate kinase (Inorganic triphosphate) (rxn10052_c)
   AMP + Triphosphate <=> ADP + PPi  (cytosol)
   Genes: 1613_._155_._peg_._1657

222. rxn04133 (rxn04133_c)
   H2O + 5-Hydroxyisourate => CO2 + H+ + Allantoin  (cytosol)

223. Nomega,Nomega'-dimethyl-L-arginine dimethylamidohydrolase (rxn01819_c), EC 3.5.3.18
   H2O + NG,NG-Dimethyl-L-arginine => Citrulline + (CH3)2NH  (cytosol)
   Genes: 1613_._155_._peg_._1579

224. Acetamide amidohydrolase (rxn00231_c), EC 3.5.1.4
   H2O + Acetamide => NH3 + Acetate  (cytosol)
   Genes: 1613_._155_._peg_._380

225. hydrogen peroxide reductase (thioredoxin) (rxn09296_c), EC 1.11.1.-
   H2O2 + trdrd => 2 H2O + trdox  (cytosol)
   Genes: Thioredoxin or Thioredoxin or Thioredoxin

226. trans-Octodec-2-enoyl-ACP:NAD+ oxidoreductase (A-specific) (rxn05464_c), EC 1.3.1.0
   NADH + H+ + trans-Octodec-2-enoyl-ACP => NAD + Octodecanoyl-ACP  (cytosol)
   Genes: 1613_._155_._peg_._358

227. isotetradecanoyl-Diacylglycerol kinase (rxn10255_c), EC 2.7.1.107
   ATP + 1,2-Diisotetradecanoyl-sn-glycerol <=> ADP + 1,2-diisotetradecanoyl-sn-glycerol 3-phosphate  (cytosol)
   Genes: 1613_._155_._peg_._872

228. isotetradecanoyl-phosphatidate cytidylyltransferase (rxn10222_c), EC 2.7.7.41
   CTP + 1,2-diisotetradecanoyl-sn-glycerol 3-phosphate <=> PPi + H+ + CDP-1,2-diisotetradecanoylglycerol  (cytosol)
   Genes: 1613_._155_._peg_._755

229. rxn06759 (rxn06759_c), EC 2.4.99.8
   CMP-N-acetylneuraminate + GM1 <=> CMP + H+ + GD1b  (cytosol)
   Genes: 1613_._155_._peg_._1341

230. S-Alkyl-L-cysteine S-oxide alkyl-sulfenate-lyase (rxn06517_c), EC 4.4.1.4
   S-Alkyl-L-cysteine S-oxide <=> Dehydroalanine + Alkyl sulfenate  (cytosol)
   Genes: 1613_._155_._peg_._835

231. diacylglycerol kinase (n-C14:0) (rxn08295_c), EC 2.7.1.107
   ATP + 1,2-Diacyl-sn-glycerol ditetradecanoyl <=> ADP + 1,2-ditetradecanoyl-sn-glycerol 3-phosphate  (cytosol)
   Genes: 1613_._155_._peg_._872

232. CDP-diacylglycerol synthetase (n-C14:0) (rxn08307_c), EC 2.7.7.41
   CTP + 1,2-ditetradecanoyl-sn-glycerol 3-phosphate <=> PPi + H+ + CDP-1,2-ditetradecanoylglycerol  (cytosol)
   Genes: 1613_._155_._peg_._755

233. 2-dehydropantoate formaldehyde-lyase (3-methyl-2-oxobutanoate-forming) (rxn00905_c), EC 2.1.2.11, 4.1.2.12
   2-Dehydropantoate <=> Formaldehyde + 3-Methyl-2-oxobutanoate  (cytosol)
   Genes: 1613_._155_._peg_._162

234. formaldehyde:NAD+ oxidoreductase (mycothiol-formylating) (rxn03618_c), EC 1.2.1.-, 1.2.1.66
   NAD + Formaldehyde + Mycothiol <=> NADH + H+ + S-Formylmycothiol  (cytosol)
   Genes: 1613_._155_._peg_._894

235. diacylglycerol kinase (n-C16:1) (rxn08298_c), EC 2.7.1.107
   ATP + 1,2-Diacyl-sn-glycerol dihexadec-9-enoyl <=> ADP + 1,2-dihexadec-9-enoyl-sn-glycerol 3-phosphate  (cytosol)
   Genes: 1613_._155_._peg_._872

236. CDP-diacylglycerol synthetase (n-C16:1) (rxn08310_c), EC 2.7.7.41
   CTP + 1,2-dihexadec-9-enoyl-sn-glycerol 3-phosphate <=> PPi + H+ + CDP-1,2-dihexadec-9-enoylglycerol  (cytosol)
   Genes: 1613_._155_._peg_._755

237. stearoyl-UDP-glucosyltransferase (monoglucosyl) (rxn10282_c)
   UDP-glucose + 1,2-Diacyl-sn-glycerol dioctadecanoyl => UDP + Monoglucosyl-1,2 distearoylglycerol  (cytosol)

238. stearoyl-UDP-glucosyltransferase (diglucosyl) (rxn10273_c)
   UDP-glucose + Monoglucosyl-1,2 distearoylglycerol => UDP + Diglucosyl-1,2 distearoylglycerol  (cytosol)

239. stearoyl-lipoteichoic acid synthesis (n=24), linked, unsubstituted (rxn10291_c), EC 2.7.8.12
   24 CDPglycerol + Diglucosyl-1,2 distearoylglycerol => 24 CMP + 24 H+ + Stearoyllipoteichoic acid (n=24), linked, unsubstituted  (cytosol)

240. stearoyl-lipoteichoic acid synthesis (n=24), linked, glucose substituted (rxn10300_c), EC 2.4.1.52
   24 UDP-glucose + Stearoyllipoteichoic acid (n=24), linked, unsubstituted <=> 24 UDP + Stearoyllipoteichoic acid (n=24), linked, glucose substituted  (cytosol)
   Genes: 1613_._155_._peg_._64 or 1613_._155_._peg_._65

241. stearoyl-lipoteichoic acid synthesis (n=24), unlinked, D-alanine substituted (rxn10318_c)
   24 ATP + 24 D-Alanine + Stearoyllipoteichoic acid (n=24), linked, unsubstituted => 24 PPi + 24 AMP + 48 H+ + Stearoyllipoteichoic acid (n=24), linked, D-alanine substituted  (cytosol)
   Genes: 1613_._155_._peg_._73

242. stearoyl-lipoteichoic acid synthesis (n=24), linked, N-acetylglucosamine substituted (rxn10309_c), EC 2.7.8.-
   24 UDP-N-acetylglucosamine + Stearoyllipoteichoic acid (n=24), linked, unsubstituted => 24 UDP + Stearoyllipoteichoic acid (n=24), linked, N-acetyl-D-glucosamine  (cytosol)

243. 2-octaprenylphenol hydroxylase (rxn12225_c)
   O2 + 2 2-Octaprenylphenol => 2 2-Octaprenyl-6-hydroxyphenol  (cytosol)

244. isoheptadecanoyl-UDP-glucosyltransferase (monoglucosyl) (rxn10283_c)
   UDP-glucose + 1,2-Diisoheptadecanoyl-sn-glycerol => UDP + Monoglucosyl-1,2 diisoheptadecanoylglycerol  (cytosol)

245. isoheptadecanoyl-UDP-glucosyltransferase (diglucosyl) (rxn10274_c)
   UDP-glucose + Monoglucosyl-1,2 diisoheptadecanoylglycerol => UDP + Diglucosyl-1,2 diisoheptadecanoylglycerol  (cytosol)

246. isoheptadecanoyl-lipoteichoic acid synthesis (n=24), linked, unsubstituted (rxn10292_c), EC 2.7.8.12
   24 CDPglycerol + Diglucosyl-1,2 diisoheptadecanoylglycerol => 24 CMP + 24 H+ + Isoheptadecanoyllipoteichoic acid (n=24), linked, unsubstituted  (cytosol)

247. isoheptadecanoyl-lipoteichoic acid synthesis (n=24), linked, glucose substituted (rxn10301_c), EC 2.4.1.52
   24 UDP-glucose + Isoheptadecanoyllipoteichoic acid (n=24), linked, unsubstituted <=> 24 UDP + Isoheptadecanoyllipoteichoic acid (n=24), linked, glucose substituted  (cytosol)
   Genes: 1613_._155_._peg_._64 or 1613_._155_._peg_._65

248. isoheptadecanoyl-lipoteichoic acid synthesis (n=24), unlinked, D-alanine substituted (rxn10319_c)
   24 ATP + 24 D-Alanine + Isoheptadecanoyllipoteichoic acid (n=24), linked, unsubstituted => 24 PPi + 24 AMP + 48 H+ + Isoheptadecanoyllipoteichoic acid (n=24), linked, D-alanine substituted  (cytosol)
   Genes: 1613_._155_._peg_._73

249. isoheptadecanoyl-lipoteichoic acid synthesis (n=24), linked, N-acetylglucosamine substituted (rxn10310_c), EC 2.7.8.-
   24 UDP-N-acetylglucosamine + Isoheptadecanoyllipoteichoic acid (n=24), linked, unsubstituted => 24 UDP + Isoheptadecanoyllipoteichoic acid (n=24), linked, N-acetyl-D-glucosamine  (cytosol)

250. trans-hexaprenyltranstransferase (rxn03891_c), EC 2.5.1.-, 2.5.1.30
   Isopentenyldiphosphate + all-trans-Hexaprenyl diphosphate => PPi + H+ + all-trans-Heptaprenyl diphosphate  (cytosol)

251. rxn12008 (rxn12008_c), EC 2.5.1.-
   Isopentenyldiphosphate + all-trans-Heptaprenyl diphosphate => PPi + H+ + Farnesylfarnesylgeraniol  (cytosol)

252. 2-octaprenyl-6-methoxyphenol hydroxylase (rxn12224_c)
   O2 + 2-Octaprenyl-6-methoxyphenol => H2O + 2-Octaprenyl-6-methoxy-1,4-benzoquinone  (cytosol)

253. CDP-glycerol:poly(glycerophosphate) glycerophosphotransferase (rxn10192_c), EC 2.7.8.12
   45 CDPglycerol + N-Acetyl-beta-D-mannosaminyl-1,4-N-acetyl-D- glucosaminyldiphosphoundecaprenol => 45 CMP + 45 H+ + Prenol-45n teichoic acid  (cytosol)

254. Poly(glycerol-phosphate) alpha-glucosyltransferase (rxn10193_c), EC 2.4.1.52
   45 UDP-glucose + Prenol-45n teichoic acid <=> 45 UDP + Prenol-45n teichoic acid-glucose substituted  (cytosol)
   Genes: 1613_._155_._peg_._64 or 1613_._155_._peg_._65

255. D-alanine-poly(phosphoribitol) ligase (rxn10191_c), EC 6.1.1.13
   45 ATP + 45 D-Alanine + Prenol-45n teichoic acid => 45 PPi + 45 AMP + 90 H+ + Prenol-45n teichoic acid-alanine substituted  (cytosol)
   Genes: 1613_._155_._peg_._73 and 1613_._155_._peg_._75 and 1613_._155_._peg_._76

256. Lysophospholipase L2 (2-acylglycerophosphoethanolamine, n-C18:0) (rxn08843_c), EC 3.1.1.5
   H+ + Glycerophosphoethanolamine + ocdca => H2O + 2-Acyl-sn-glycero-3-phosphoethanolamine (n-C18:0)  (cytosol)

257. Phospholipase A1 (phosphatidylethanolamine, n-C18:0) (periplasm) (rxn09135_c), EC 3.1.1.32
   H+ + ocdca + 2-Acyl-sn-glycero-3-phosphoethanolamine (n-C18:0) => H2O + phosphatidylethanolamine dioctadecanoyl  (cytosol)

258. Adenosine 3',5'-bisphosphate 3'-phosphohydrolase (rxn00137_c), EC 3.1.3.7
   H2O + Adenosine 3-5-bisphosphate => Phosphate + AMP  (cytosol)

259. anteisoheptadecanoyl-UDP-glucosyltransferase (monoglucosyl) (rxn10284_c)
   UDP-glucose + 1,2-Dianteisoheptadecanoyl-sn-glycerol => UDP + Monoglucosyl-1,2 dianteisoheptadecanoylglycerol  (cytosol)

260. anteisoheptadecanoyl-UDP-glucosyltransferase (diglucosyl) (rxn10275_c)
   UDP-glucose + Monoglucosyl-1,2 dianteisoheptadecanoylglycerol => UDP + Diglucosyl-1,2 dianteisoheptadecanoylglycerol  (cytosol)

261. anteisoheptadecanoyl-lipoteichoic acid synthesis (n=24), linked, unsubstituted (rxn10293_c), EC 2.7.8.12
   24 CDPglycerol + Diglucosyl-1,2 dianteisoheptadecanoylglycerol => 24 CMP + 24 H+ + Anteisoheptadecanoyllipoteichoic acid (n=24), linked, unsubstituted  (cytosol)

262. anteisoheptadecanoyl-lipoteichoic acid synthesis (n=24), linked, glucose substituted (rxn10302_c), EC 2.4.1.52
   24 UDP-glucose + Anteisoheptadecanoyllipoteichoic acid (n=24), linked, unsubstituted <=> 24 UDP + Anteisoheptadecanoyllipoteichoic acid (n=24), linked, glucose substituted  (cytosol)
   Genes: 1613_._155_._peg_._64 or 1613_._155_._peg_._65

263. anteisoheptadecanoyl-lipoteichoic acid synthesis (n=24), unlinked, D-alanine substituted (rxn10320_c)
   24 ATP + 24 D-Alanine + Anteisoheptadecanoyllipoteichoic acid (n=24), linked, unsubstituted => 24 PPi + 24 AMP + 48 H+ + Anteisoheptadecanoyllipoteichoic acid (n=24), linked, D-alanine substituted  (cytosol)
   Genes: 1613_._155_._peg_._73

264. anteisoheptadecanoyl-lipoteichoic acid synthesis (n=24), linked, N-acetylglucosamine substituted (rxn10311_c), EC 2.7.8.-
   24 UDP-N-acetylglucosamine + Anteisoheptadecanoyllipoteichoic acid (n=24), linked, unsubstituted => 24 UDP + Anteisoheptadecanoyllipoteichoic acid (n=24), linked, N-acetyl-D-glucosamine  (cytosol)

265. Lysophospholipase L2 (2-acylglycerophosphoglycerol, n-C18:0) (rxn08850_c), EC 3.1.1.5
   H+ + ocdca + Glycerophosphoglycerol => H2O + 2-Acyl-sn-glycero-3-phosphoglycerol octadecanoyl  (cytosol)

266. Phospholipase A1 (phosphatidylglycerol, n-C18:0) (periplasm) (rxn09142_c), EC 3.1.1.32
   H+ + ocdca + 2-Acyl-sn-glycero-3-phosphoglycerol octadecanoyl => H2O + Phosphatidylglycerol dioctadecanoyl  (cytosol)

267. stearoyl-cardiolipin synthase (rxn10336_c)
   2 Phosphatidylglycerol dioctadecanoyl => Glycerol + Stearoylcardiolipin (B. subtilis)  (cytosol)

268. (S)-2-methylbutanoyl-CoA:oxygen 2,3-oxidoreductase (rxn02268_c), EC 1.3.99.2
   2 H2O + 2 Tiglyl-CoA => O2 + 2 2-Methylbutyryl-CoA  (cytosol)

269. TECA4S (rxn10197_c)
   H2O + 30 UDP-glucose + 30 UDP-N-acetyl-D-galactosamine => 30 UDP + 30 H+ + 30 UMP + tcam  (cytosol)

270. L-Serine hydro-lyase (adding homocysteine) (rxn00953_c), EC 4.2.1.22
   L-Serine + Homocysteine <=> H2O + Cystathionine  (cytosol)
   Genes: 1613_._155_._peg_._1042 or 1613_._155_._peg_._1042

271. Cystathionine L-homocysteine-lyase (deaminating) (rxn00950_c), EC 4.4.1.8
   H2O + Cystathionine => NH3 + Pyruvate + Homocysteine  (cytosol)
   Genes: 1613_._155_._peg_._835

272. biotin-carboxyl-carrier-protein:carbon-dioxide ligase (ADP-forming) (rxn06672_c), EC 6.3.4.14
   ATP + H2CO3 + Holo-[carboxylase] <=> ADP + Phosphate + H+ + Carboxybiotin-carboxyl-carrier protein  (cytosol)
   Genes: (1613_._155_._peg_._1798 or 1613_._155_._peg_._353) and (1613_._155_._peg_._1799 or 1613_._155_._peg_._355) and (1613_._155_._peg_._360 or 1613_._155_._peg_._361)

273. Acetyl-CoA:carbon-dioxide ligase (ADP-forming) (rxn06673_c), EC 6.4.1.2
   Acetyl-CoA + Carboxybiotin-carboxyl-carrier protein => Malonyl-CoA + Holo-[carboxylase]  (cytosol)
   Genes: 1613_._155_._peg_._356 and 1613_._155_._peg_._357

274. S-Adenosyl-L-methionine:unsaturated-phospholipid methyltransferase (methenylating) (rxn06372_c), EC 2.1.1.16
   S-Adenosyl-L-methionine + Phospholipid olefinic fatty acid <=> S-Adenosyl-homocysteine + H+ + Phospholipid methylene fatty acid  (cytosol)
   Genes: 1613_._155_._peg_._1139

275. S-adenosylmethione:2-demthylmenaquinone methyltransferase (menaquinone 7) (rxn13661_c)
   S-Adenosyl-homocysteine + H+ + Menaquinone 7 => S-Adenosyl-L-methionine + 2dmmq7  (cytosol)

276. 1,4-dihydroxy-2-naphthoate octaprenyltransferase (rxn05267_c)
   NADH + CO2 + PPi + H+ + 2dmmq7 => NAD + 1-4-Dihydroxy-2-naphthoate + all-trans-Heptaprenyl diphosphate  (cytosol)